Organism: Haemophilus parainfluenzae
Category: Metabolite Pathway / Metabolic
Propagated by homology from SMP0653493

Description
The metabolism of 1-Acyl-sn-glycero-3-phosphoethanolamine compounds represents a tightly coordinated sequence of biosynthetic and degradative processes that connect lipid metabolism with central carbon pathways such as glycolysis. The pathway typically begins with the formation of glycerol 3-phosphate, generated through the NADPH-dependent reduction of dihydroxyacetone phosphate (DHAP) by glycerol-3-phosphate dehydrogenase, linking the lipid pathway to glycolytic intermediates. This glycerol 3-phosphate then serves as a foundational scaffold for phospholipid biosynthesis. In the first acylation step, glycerol-3-phosphate acyltransferase transfers an acyl group from a corresponding acyl-CoA (such as lauroyl-, myristoyl-, or palmitoyl-CoA) to the sn-1 position, producing a lysophosphatidic acid (LysoPA) species. A second acyl chain, typically unsaturated, is added at the sn-2 position by 1-acylglycerol-3-phosphate O-acyltransferase, forming a fully acylated phosphatidic acid (PA). This PA is then activated by CDP-diglyceride synthetase using cytidine triphosphate (CTP) to yield CDP-diacylglycerol (CDP-DG), a key intermediate in the biosynthesis of phospholipids. Through the action of phosphatidylserine synthase, L-serine is incorporated to form phosphatidylserine (PS), which is subsequently decarboxylated by phosphatidylserine decarboxylase to produce phosphatidylethanolamine (PE). This PE can then undergo N-acylation of its ethanolamine headgroup, catalyzed by phospholipase A1, which transfers an additional acyl group (often saturated) from an acyl-CoA to form 1-Acyl-sn-glycero-3-phosphoethanolamine (N-acyl-PE). At this point, the N-acyl-PE molecule may function as a membrane-associated signaling or structural lipid. However, it can also be routed back into central metabolism. Glycerophosphoryl diester phosphodiesterase hydrolyzes the compound to yield 1-acyl-sn-glycerol 3-phosphate, ethanolamine, and a proton. The liberated ethanolamine is further catabolized by ethanolamine ammonia-lyase, which converts it into acetaldehyde and ammonia. Acetaldehyde is then oxidized by acetaldehyde dehydrogenase in the presence of NAD⁺ and Coenzyme A to form acetyl-CoA, a core metabolic intermediate that feeds directly into the TCA cycle or glycolysis via the acetyl-CoA.

Pathway: 1-Acyl-sn-glycero-3-phosphoglycerol (N-C12:0) metabolism (SMP0685567)